Vitamins and Cofactor Biosynthesis in Butyrivibrio proteoclasticus B316
Subsystem of EMBL GEMs Butyrivibrio proteoclasticus B316, a genome-scale metabolic model of Butyrivibrio proteoclasticus B316. It holds 5 reactions and 3 genes.
The model file names no subsystems; reactions are grouped by the subsystem or pathway that their identifiers have in BiGG, VMH, KEGG or MetaCyc, so a group may be only a fragment of its pathway.

1. Hydroxymethylpyrimidine kinase (CTP)
   4-Amino-5-hydroxymethyl-2-methylpyrimidine + CTP => 4-Amino-2-methyl-5-phosphomethylpyrimidine + CDP + H+  (cytosol)
   Genes: WP_013280427.1

2. Hydroxymethylpyrimidine kinase (UTP)
   4-Amino-5-hydroxymethyl-2-methylpyrimidine + UTP => 4-Amino-2-methyl-5-phosphomethylpyrimidine + H+ + UDP  (cytosol)
   Genes: WP_013280427.1

3. Hydroxymethylpyrimidine kinase (GTP)
   4-Amino-5-hydroxymethyl-2-methylpyrimidine + GTP => 4-Amino-2-methyl-5-phosphomethylpyrimidine + GDP + H+  (cytosol)
   Genes: WP_013280427.1

4. 2C-methyl-D-erythritol 2,4 cyclodiphosphate dehydratase
   2-C-methyl-D-erythritol 2,4-cyclodiphosphate + H+ + Ferredoxin (reduced form 4:2) => 1-hydroxy-2-methyl-2-(E)-butenyl 4-diphosphate + H2O + Ferredoxin (oxidized form 4:2)  (cytosol)
   Genes: WP_013280357.1

5. Phosphopantothenate-cysteine ligase, EC 6.3.2.5
   D-4'-Phosphopantothenate + CTP + L-Cysteine => N-((R)-4-Phosphopantothenoyl)-L-cysteine + CDP + H+ + Phosphate  (cytosol)
   Genes: WP_013281450.1

Genes: WP_013280427.1, WP_013280357.1, WP_013281450.1